# Biosynthesis of nucleotide sugars - Collinsella aerofaciens
KEGG pathway caer01250
Organism: Collinsella aerofaciens (Prokaryotes > Bacteria > Actinomycetota > Collinsella)
Projected from a reference pathway through KEGG orthologs, so not all of it need apply to this organism.
Class: Pathway map

UDP-MurNAc biosynthesis, Fru-6P => UDP-MurNAc (module M00995, complete in this genome)
1. D-Fructose 6-phosphate => D-Glucosamine 6-phosphate. L-Glutamine + D-Fructose 6-phosphate <=> L-Glutamate + D-Glucosamine 6-phosphate (R00768, EC 2.6.1.16). Catalysed by glutamine---fructose-6-phosphate transaminase (isomerizing): glmS (CSV91_07335).
2. D-Glucosamine 6-phosphate => alpha-D-Glucosamine 1-phosphate. alpha-D-Glucosamine 1-phosphate <=> D-Glucosamine 6-phosphate (R02060, EC 5.4.2.10). Catalysed by phosphoglucosamine mutase: glmM (CSV91_08985), CSV91_09615.
3. alpha-D-Glucosamine 1-phosphate => N-Acetyl-alpha-D-glucosamine 1-phosphate. Acetyl-CoA + alpha-D-Glucosamine 1-phosphate <=> CoA + N-Acetyl-alpha-D-glucosamine 1-phosphate (R05332, EC 2.3.1.157). Catalysed by bifunctional UDP-N-acetylglucosamine pyrophosphorylase / glucosamine-1-phosphate N-acetyltransferase: glmU (CSV91_07920).
4. N-Acetyl-alpha-D-glucosamine 1-phosphate => UDP-N-acetyl-alpha-D-glucosamine. UTP + N-Acetyl-alpha-D-glucosamine 1-phosphate <=> Diphosphate + UDP-N-acetyl-alpha-D-glucosamine (R00416, EC 2.7.7.23). Catalysed by bifunctional UDP-N-acetylglucosamine pyrophosphorylase / glucosamine-1-phosphate N-acetyltransferase: glmU.
5. UDP-N-acetyl-alpha-D-glucosamine => UDP-N-acetyl-3-(1-carboxyvinyl)-D-glucosamine. Phosphoenolpyruvate + UDP-N-acetyl-alpha-D-glucosamine <=> UDP-N-acetyl-3-(1-carboxyvinyl)-D-glucosamine + Orthophosphate (R00660, EC 2.5.1.7). Catalysed by UDP-N-acetylglucosamine 1-carboxyvinyltransferase: murA (CSV91_06940).
6. UDP-N-acetyl-3-(1-carboxyvinyl)-D-glucosamine => UDP-N-acetylmuramate. UDP-N-acetylmuramate + NAD+ <=> UDP-N-acetyl-3-(1-carboxyvinyl)-D-glucosamine + NADH + H+ (R03191, EC 1.3.1.98). Catalysed by UDP-N-acetylmuramate dehydrogenase: CSV91_01555, CSV91_06775. Alternatively: UDP-N-acetylmuramate + NADP+ <=> UDP-N-acetyl-3-(1-carboxyvinyl)-D-glucosamine + NADPH + H+ (R03192, EC 1.3.1.98). Catalysed by UDP-N-acetylmuramate dehydrogenase: CSV91_01555, CSV91_06775.

dTDP-L-Rha biosynthesis, Glc-1P => dTDP-L-Rha (module M00793, complete in this genome)
1. D-Glucose 1-phosphate => dTDP-glucose. dTTP + D-Glucose 1-phosphate <=> Diphosphate + dTDP-glucose (R02328, EC 2.7.7.24). Catalysed by glucose-1-phosphate thymidylyltransferase: rfbA (CSV91_03730).
2. dTDP-glucose => dTDP-4-oxo-6-deoxy-D-glucose. dTDP-glucose <=> dTDP-4-oxo-6-deoxy-D-glucose + H2O (R06513, EC 4.2.1.46). Catalysed by dTDP-glucose 4,6-dehydratase: rfbB (CSV91_03715).
3. dTDP-4-oxo-6-deoxy-D-glucose <=> dTDP-4-dehydro-beta-L-rhamnose (R06514, EC 5.1.3.13). Catalysed by dTDP-4-dehydrorhamnose 3,5-epimerase/reductase: CSV91_03710.
4. dTDP-4-dehydro-beta-L-rhamnose => dTDP-L-rhamnose. dTDP-L-rhamnose + NADP+ <=> dTDP-4-dehydro-beta-L-rhamnose + NADPH + H+ (R02777, EC 1.1.1.133). Catalysed by dTDP-4-dehydrorhamnose 3,5-epimerase/reductase: CSV91_03710.

UDP-Glc biosynthesis, Glc => UDP-Glc (module M00549, complete in this genome)
1. alpha-D-Glucose => alpha-D-Glucose 6-phosphate. ATP + alpha-D-Glucose <=> ADP + alpha-D-Glucose 6-phosphate (R01786, EC 2.7.1.2). Catalysed by glucokinase: CSV91_00855, CSV91_06435.
2. alpha-D-Glucose 6-phosphate => D-Glucose 1-phosphate. D-Glucose 1-phosphate <=> alpha-D-Glucose 6-phosphate (R00959, EC 5.4.2.2). Catalysed by phosphoglucomutase: CSV91_07455.
3. D-Glucose 1-phosphate => UDP-glucose. UTP + D-Glucose 1-phosphate <=> Diphosphate + UDP-glucose (R00289, EC 2.7.7.9). Catalysed by UTP--glucose-1-phosphate uridylyltransferase: CSV91_05340.

UDP-Gal biosynthesis, Gal => UDP-Gal (module M00554, complete in this genome)
1. alpha-D-Galactose => alpha-D-Galactose 1-phosphate. ATP + alpha-D-Galactose <=> ADP + alpha-D-Galactose 1-phosphate (R01092, EC 2.7.1.6). Catalysed by galactokinase: CSV91_06150.
2. alpha-D-Galactose 1-phosphate => UDP-alpha-D-galactose. UDP-glucose + alpha-D-Galactose 1-phosphate <=> D-Glucose 1-phosphate + UDP-alpha-D-galactose (R00955, EC 2.7.7.12). Catalysed by UDPglucose--hexose-1-phosphate uridylyltransferase: CSV91_06155.

UDP-Galf biosynthesis, UDP-Glc => UDP-Galf (module M01004, complete in this genome)
1. UDP-glucose <=> UDP-alpha-D-galactose (R00291, EC 5.1.3.2). Catalysed by UDP-glucose 4-epimerase: galE (CSV91_06785).
2. UDP-alpha-D-galactose <=> UDP-alpha-D-galactofuranose (R00505, EC 5.4.99.9). Catalysed by UDP-galactopyranose mutase: glf (CSV91_01425).

Further reactions
* D-Fructose 6-phosphate <=> D-Mannose 6-phosphate. D-Mannose 6-phosphate <=> D-Fructose 6-phosphate (R00772, EC 5.3.1.8). Catalysed by mannose-6-phosphate isomerase: CSV91_06465.
* UDP-N-acetyl-alpha-D-glucosamine <=> UDP-N-acetyl-D-mannosamine (R00420, EC 5.1.3.14). Catalysed by UDP-N-acetylglucosamine 2-epimerase (non-hydrolysing): CSV91_02885.
* D-Glucose 1-phosphate => ADP-glucose. ATP + D-Glucose 1-phosphate <=> Diphosphate + ADP-glucose (R00948, EC 2.7.7.27). Catalysed by glucose-1-phosphate adenylyltransferase: glgD (CSV91_02805), CSV91_02810.
* alpha-D-Glucose 6-phosphate <=> D-Fructose 6-phosphate (R13199, EC 5.3.1.9). Catalysed by glucose-6-phosphate isomerase: CSV91_01180.
* UDP-L-arabinose <=> UDP-L-arabinofuranose (R09009, EC 5.4.99.9). Catalysed by UDP-galactopyranose mutase: glf.
* D-Fructose => D-Fructose 6-phosphate. ATP + D-Fructose <=> ADP + D-Fructose 6-phosphate (R00760, EC 2.7.1.4). Catalysed by fructokinase: CSV91_03945.

Modules complete in this genome
* UDP-Glc biosynthesis, Glc => UDP-Glc (M00549)
* UDP-Gal biosynthesis, Gal => UDP-Gal (M00554)
* dTDP-L-Rha biosynthesis, Glc-1P => dTDP-L-Rha (M00793)
* UDP-GlcNAc biosynthesis, prokaryotes, Fru-6P => UDP-GlcNAc (M00909)
* UDP-MurNAc biosynthesis, Fru-6P => UDP-MurNAc (M00995)
* UDP-Galf biosynthesis, UDP-Glc => UDP-Galf (M01004)
